L-histidine degradation III in Turicimonas muris
Subsystem of YL45 (AGStecher/OMM12-Resource), a genome-scale metabolic model of Turicimonas muris. It holds 5 reactions and 4 genes.

1. L-histidine ammonia-lyase (urocanate-forming), EC 4.3.1.3
   L-Histidine => NH3 + Urocanate  (cytosol)
   Genes: QQQ95671_1 or QQQ97630_1
   KEGG R01168; MetaNetX MNXR100639

2. 5-Formiminotetrahydrofolate ammonia-lyase (cyclizing), EC 4.3.1.4
   2 H+ + 5-Formiminotetrahydrofolate => NH3 + 5-10-Methenyltetrahydrofolate  (cytosol)
   Genes: QQQ97797_1
   KEGG R02302; MetaNetX MNXR99667

3. 5,10-Methenyltetrahydrofolate 5-hydrolase(decyclizing), EC 3.5.4.9
   H2O + 5-10-Methenyltetrahydrofolate <=> H+ + 10-Formyltetrahydrofolate  (cytosol)
   Genes: QQQ97099_1
   KEGG R01655; MetaNetX MNXR101748

4. 5-Formiminotetrahydrofolate:L-glutamate N-formiminotransferase, EC 2.1.2.5, 2.1.2.6
   L-Glutamate + 5-Formiminotetrahydrofolate <=> Tetrahydrofolate + N-Formimino-L-glutamate  (cytosol)
   Genes: QQQ97797_1
   KEGG R02287; MetaNetX MNXR100281

5. 5-Formyltetrahydrofolate:L-glutamate N-formiminotransferase, EC 2.1.2.5, 2.1.2.6
   H+ + Tetrahydrofolate + N-Formyl-L-glutamate => L-Glutamate + 5-Formyltetrahydrofolate  (cytosol)
   Genes: QQQ97797_1
   KEGG R03189; MetaNetX MNXR100282